Toluene degradation in Morganella morganii SC01
Subsystem of AGORA2 Morganella morganii SC01, a genome-scale metabolic model of Morganella morganii SC01, version 2.01. It holds 4 reactions and 4 genes.
Reactions are grouped by the subsystem they have in other AGORA2 strains.

1. (3S)-3-Hydroxyacyl-CoA:NAD+ oxidoreductase
   (Hydroxymethylphenyl)succinyl-CoA + Nicotinamide adenine dinucleotide <=> Benzoylsuccinyl-CoA + proton + Nicotinamide adenine dinucleotide - reduced  (cytoplasm)
   Genes: C790_RS05450 or C790_RS15200

2. 3-Methylbenzaldehyde: NADP+ Oxidoreductase
   3-Methylbenzaldehyde + Water + Nicotinamide adenine dinucleotide phosphate <=> 2 proton + m-toluate + Nicotinamide adenine dinucleotide phosphate - reduced  (cytoplasm)
   Genes: WP_004238866.1

3. benzaldehyde:NADP+ oxidoreductase
   Benzaldehyde + Water + Nicotinamide adenine dinucleotide phosphate <=> benzoate + 2 proton + Nicotinamide adenine dinucleotide phosphate - reduced  (cytoplasm)
   Genes: WP_004238866.1

4. 4-Carboxymethyl-4-methylbut-2-en-1,4-olide methylmutase
   4-Methylmuconolactone <=> 3-Methylmuconolactone  (cytoplasm)
   Genes: WP_004241004.1

Genes: C790_RS05450, C790_RS15200, WP_004238866.1, WP_004241004.1